NT5022 (franciscozorrilla/melanie_screen_GEMs): Fatty Acid Metabolism
Organism: an organism or community that the file does not name
11 reactions and 1 gene.
The model file names no subsystems; reactions are grouped by the subsystem or pathway that their identifiers have in BiGG, VMH, KEGG or MetaCyc, so a group may be only a fragment of its pathway.

1. FAO10
   ATP + 9 CoA + 7 FAD + 8 H2O + 8 NAD+ + Octadecenoate (n-C18:1) -> 9 Acetyl-CoA + AMP + 7 FADH2 + 8 H+ + 8 NADH + Diphosphate  (cytosol)

2. Fatty acid synthase  n C80   lumped reaction, EC 2.3.1.85
   Acetyl-CoA + 8 H+ + 3 Malonyl-CoA + 6 NADPH -> 3 CO2 + 4 CoA + 2 H2O + 6 NADP+ + Octanoate (n-C8:0)  (cytosol)
   Genes: NZ_CP028341_1_265

3. Fatty acid synthase  n C100, EC 2.3.1.85
   3 H+ + Malonyl-CoA + 2 NADPH + Octanoate (n-C8:0) -> CO2 + CoA + Decanoate (n-C10:0) + H2O + 2 NADP+  (cytosol)
   Genes: NZ_CP028341_1_265

4. Fatty acid synthase  n C120, EC 2.3.1.85
   Decanoate (n-C10:0) + 3 H+ + Malonyl-CoA + 2 NADPH -> CO2 + CoA + Dodecanoate (n-C12:0) + H2O + 2 NADP+  (cytosol)
   Genes: NZ_CP028341_1_265

5. Fatty acid synthase  n C140, EC 2.3.1.85
   Dodecanoate (n-C12:0) + 3 H+ + Malonyl-CoA + 2 NADPH -> CO2 + CoA + H2O + 2 NADP+ + Tetradecanoate (n-C14:0)  (cytosol)
   Genes: NZ_CP028341_1_265

6. Fatty acid synthase  n C160, EC 2.3.1.85
   3 H+ + Malonyl-CoA + 2 NADPH + Tetradecanoate (n-C14:0) -> CO2 + CoA + H2O + Hexadecanoate (n-C16:0) + 2 NADP+  (cytosol)
   Genes: NZ_CP028341_1_265

7. Fatty acid synthase  n C180, EC 2.3.1.85
   3 H+ + Hexadecanoate (n-C16:0) + Malonyl-CoA + 2 NADPH -> CO2 + CoA + H2O + 2 NADP+ + Octadecanoate (n-C18:0)  (cytosol)
   Genes: NZ_CP028341_1_265

8. Fatty acid oxidation (octadecanoate)
   ATP + 9 CoA + 8 FAD + 8 H2O + 8 NAD+ + Octadecanoate (n-C18:0) -> 9 Acetyl-CoA + AMP + 8 FADH2 + 8 H+ + 8 NADH + Diphosphate  (cytosol)

9. Fatty acid synthase  n C181
   4 H+ + Hexadecanoate (n-C16:0) + Malonyl-CoA + 3 NADPH + O2 -> CO2 + CoA + 3 H2O + 3 NADP+ + Octadecenoate (n-C18:1)  (cytosol)
   Genes: NZ_CP028341_1_265

10. Fatty acid synthase  n C161
   4 H+ + Malonyl-CoA + 3 NADPH + O2 + Tetradecanoate (n-C14:0) -> CO2 + CoA + 3 H2O + Hexadecenoate (n-C16:1) + 3 NADP+  (cytosol)
   Genes: NZ_CP028341_1_265

11. FAO11
   ATP + 8 CoA + 6 FAD + 7 H2O + Hexadecenoate (n-C16:1) + 7 NAD+ -> 8 Acetyl-CoA + AMP + 6 FADH2 + 7 H+ + 7 NADH + Diphosphate  (cytosol)